AGORA2 Staphylococcus aureus LVP5: Ubiquinone and other terpenoid-quinone biosynthesis
Organism: Staphylococcus aureus LVP5
25 reactions and 10 genes.

- 4-hydroxybenzoate + all-trans-Octaprenyl diphosphate -> 3-Octaprenyl-4-hydroxybenzoate + Diphosphate in the cytosol. Hydroxybenzoate octaprenyltransferase (EC 2.5.1.39), no gene assigned. MetaNetX MNXR55621.
- 3-Octaprenyl-4-hydroxybenzoate + H+ -> 2-Octaprenylphenol + CO2 in the cytosol. Octaprenyl-hydroxybenzoate decarboxylase (EC 4.1.1.-), no gene assigned. MetaNetX MNXR3978.
- 2-Octaprenylphenol + 2 ATP + 3 H2O + NAD+ -> 2-Octaprenyl-6-hydroxyphenol + 2 ADP + 3 H+ + NADH + 2 phosphate in the cytosol. 2-Octaprenylphenol hydroxylase (anaerobic), no gene assigned. MetaNetX MNXR3981.
- 2-Octaprenyl-6-hydroxyphenol + S-Adenosyl-L-methionine -> 2-Octaprenyl-6-methoxyphenol + S-Adenosyl-L-homocysteine + H+ in the cytosol. 2-octaprenyl-6-hydroxyphenol methylase (EC 2.1.1.222, 2.1.1.64), no gene assigned. MetaNetX MNXR3953.
- 2-Octaprenyl-6-methoxyphenol + 2 ATP + 3 H2O + NAD+ -> 2-Octaprenyl-6-methoxy-1,4-benzoquinol + 2 ADP + 3 H+ + NADH + 2 phosphate in the cytosol. 2-octaprenyl-6-methoxyphenol hydroxylase (anaerobic) (EC 1.14.13.-), no gene assigned.
- 2-Octaprenyl-6-methoxy-1,4-benzoquinol + S-Adenosyl-L-methionine -> 2-Octaprenyl-3-methyl-6-methoxy- 1,4-benzoquinol + S-Adenosyl-L-homocysteine + H+ in the cytosol. 2-Octaprenyl-6-methoxy-benzoquinol methylase (EC 2.1.1.201), no gene assigned. MetaNetX MNXR69584.
- 2-Octaprenyl-3-methyl-6-methoxy- 1,4-benzoquinol + 2 ATP + 3 H2O + NAD+ -> 2-Octaprenyl-3-methyl-5-hydroxy-6-methoxy-1,4-benzoquinol + 2 ADP + 3 H+ + NADH + 2 phosphate in the cytosol. 2-Octaprenyl-3-methyl-6-methoxy-1,4-benzoquinol hydroxylase (anaerobic) (EC 1.14.13.-), no gene assigned. MetaNetX MNXR69587.
- 2-Octaprenyl-3-methyl-5-hydroxy-6-methoxy-1,4-benzoquinol + S-Adenosyl-L-methionine -> S-Adenosyl-L-homocysteine + H+ + Ubiquinol-8 in the cytosol. 3-Dimethylubiquinonol 3-methyltransferase (EC 2.1.1.64), no gene assigned. MetaNetX MNXR1632.
- S-Adenosyl-L-homocysteine + Menaquinol 7 + NADP+ -> 2-Demethylmenaquinone 7 + S-Adenosyl-L-methionine + NADPH in the cytosol. S-adenosylmethione,2-demthylmenaquinone methyltransferase (menaquinone 7), no gene assigned. MetaNetX MNXR93929.
- 2-Demethylmenaquinone 7 + CO2 + NADH + Diphosphate -> 1,4-Dihydroxy-2-naphthoate + all-trans-Heptaprenyl diphosphate + NAD+ in the cytosol. 1,4-dihydroxy-2-naphthoate polyprenyltransferase (EC 2.5.1.74), no gene assigned. MetaNetX MNXR79883.
- 1,4-Dihydroxy-2-naphthoate + all-trans-Octaprenyl diphosphate -> 2-Demethylmenaquinone 8 + CO2 + H+ + Diphosphate in the cytosol. 1,4-dihydroxy-2-naphthoate octaprenyltransferase, encoded by 1278075.4.1546.peg.
- 2-Demethylmenaquinone 8 + S-Adenosyl-L-methionine -> S-Adenosyl-L-homocysteine + H+ + Menaquinone 8 in the cytosol. S-adenosylmethione:2-demthylmenaquinone methyltransferase (menaquinone 8), encoded by G350_RS0111565.
- S-Adenosyl-L-methionine + Demethylphylloquinone <-> S-Adenosyl-L-homocysteine + H+ + phylloquinone in the cytosol. 2-heptaprenyl-1,4-naphthoquinone methyltransferase (EC 2.1.1.163) (EC 2.1.1.-), encoded by G350_RS0111565. MetaNetX MNXR74897.
- 1,4-Dihydroxy-2-naphthoate + H+ + all-trans-Octaprenyl diphosphate -> 2-Demethylmenaquinol 8 + CO2 + Diphosphate in the cytosol. 1,4-dihydroxy-2-naphthoate octaprenyltransferase (EC 2.5.1.74), no gene assigned. MetaNetX MNXR55224.
- 2-Demethylmenaquinol 8 + S-Adenosyl-L-methionine -> S-Adenosyl-L-homocysteine + H+ + Menaquinol 8 in the cytosol. S-adenosylmethione:2-demthylmenaquinole methyltransferase (menaquinone 8) (EC 2.1.1.163), no gene assigned. MetaNetX MNXR710.
- 2-Oxoglutarate + H+ + Isochorismate <-> 2-Succinyl-6-hydroxy-2,4-cyclohexadiene-1-carboxylate + CO2 + Pyruvate in the cytosol. 2 succinyl 6 hydroxy 2 4 cyclohexadiene 1 carboxylate synthase (EC 4.2.99.20, 2.2.1.9), no gene assigned. MetaNetX MNXR27537.
- 2-Succinyl-6-hydroxy-2,4-cyclohexadiene-1-carboxylate -> H2O + o-Succinylbenzoate in the cytosol. O-succinylbenzoate-CoA synthase (EC 4.2.1.-), encoded by 1278075.4.774.peg. MetaNetX MNXR4945.
- ATP + CoA + o-Succinylbenzoate -> AMP + Diphosphate + O-Succinylbenzoyl-CoA in the cytosol. o-succinylbenzoate-CoA ligase (EC 6.2.1.26), encoded by 1278075.4.775.peg. MetaNetX MNXR4944.
- H+ + O-Succinylbenzoyl-CoA -> 1,4-Dihydroxy-2-naphthoyl-CoA + H2O in the cytosol. 1,4-dihydroxy-2-naphthoyl-CoA synthase, encoded by G350_RS0108395.
- 1,4-Dihydroxy-2-naphthoyl-CoA + H2O -> CoA + 1,4-Dihydroxy-2-naphthoate + H+ in the cytosol. 1,4-dihydroxy-2-naphthoyl-CoA hydrolase, no gene assigned.
- O-Succinylbenzoyl-CoA -> CoA + 1,4-Dihydroxy-2-naphthoate in the cytosol. naphthoate synthase (EC 4.1.3.36), encoded by 1278075.4.1542.peg. MetaNetX MNXR3857.
- 4-hydroxybenzoate + Pyruvate <-> chorismate in the cytosol. 4-hydroxybenzoate:pyruvate ligase, reversible, no gene assigned.
- chorismate <-> Isochorismate in the cytosol. isochorismate synthase (EC 5.4.99.6), encoded by 1278075.4.1545.peg. MetaNetX MNXR3070.
- 2-Oxoglutarate + H+ + Isochorismate -> 2-Succinyl-5-enolpyruvyl-6-hydroxy-3-cyclohexene-1-carboxylate + CO2 in the cytosol. 2-succinyl-5-enolpyruvyl-6-hydroxy-3-cyclohexene-1-carboxylic-acid synthase (EC 2.2.1.9), encoded by 1278075.4.1544.peg. MetaNetX MNXR57284.
- 2-Succinyl-5-enolpyruvyl-6-hydroxy-3-cyclohexene-1-carboxylate -> 2-Succinyl-6-hydroxy-2,4-cyclohexadiene-1-carboxylate + Pyruvate in the cytosol. 2-succinyl-6-hydroxy-2,4-cyclohexadiene-1-carboxylate synthase (EC 4.2.99.20), encoded by 1278075.4.1249.peg or 1278075.4.1543.peg. MetaNetX MNXR57288.